SRR9220135.asm1 (Gibbons-Lab/2021_microbiome_course_data): Lysine biosynthesis
Organism: an organism or community that the file does not name
4 reactions and 2 genes.
The model file names no subsystems; reactions are grouped by the subsystem or pathway that their identifiers have in BiGG, VMH, KEGG or MetaCyc, so a group may be only a fragment of its pathway.

1. AACT
   Acetyl-CoA + 2-Oxoglutarate + H2O + 2 H+ <-> CoA + 2 Hydroxybutane 1 2 4 tricarboxylate C7H7O7  (cytosol)
   Genes: k141_308_36

2. HCITI
   2 Hydroxybutane 1 2 4 tricarboxylate C7H7O7 <-> Homoisocitrate C7H7O7  (cytosol)

3. HICITD
   Homoisocitrate C7H7O7 + NAD+ <-> 2 Oxoadipate + CO2 + 3 H+ + NADH  (cytosol)
   Genes: k141_308_36

4. Dihydrodipicolinate reductase (NADH) reversible, EC 1.3.1.26
   2,3-Dihydrodipicolinate + H+ + NADH -> NAD+ + 2,3,4,5-Tetrahydrodipicolinate  (cytosol)
   Genes: k141_308_80
   MetaNetX MNXR134417

Genes: k141_308_36, k141_308_80